SRR9274780.asm1 (Gibbons-Lab/2021_microbiome_course_data): Alternate Carbon Metabolism
Organism: an organism or community that the file does not name
125 reactions and 96 genes.
The model file names no subsystems; reactions are grouped by the subsystem or pathway that their identifiers have in BiGG, VMH, KEGG or MetaCyc, so a group may be only a fragment of its pathway.

1. 1,3-propanediol dehydrogenase (13PPDH2)
   3-Hydroxypropanal + H+ + NADPH <=> 1,3-Propanediol + NADP+  (cytosol)
   Genes: k141_64_86

2. 2-dehydro-D-gluconate reductase (NADH) (2DGLCNRx)
   2-Dehydro-D-gluconate + H+ + NADH => D-Gluconate + NAD+  (cytosol)
   Genes: k141_83_65

3. 5-keto-D-gluconate 5-reductase (5DKGR)
   D-Gluconate + NAD+ <=> 5-Dehydro-D-gluconate + H+ + NADH  (cytosol)
   Genes: k141_63_221

4. 5-dehydro-D-gluconate reductase (5DGLCNR), EC 1.1.1.69
   5-Dehydro-D-gluconate + H+ + NADPH => D-Gluconate + NADP+  (cytosol)
   Genes: k141_63_221

5. 2-dehydro-D-gluconate reductase (NADPH) (2DGLCNRy), EC 1.1.1.215
   2-Dehydro-D-gluconate + H+ + NADPH => D-Gluconate + NADP+  (cytosol)
   Genes: k141_83_65

6. N-acetylmuramate 6-phosphate hydrolase (ACM6PH), EC 4.2.1.126
   N-acetylmuramate 6-phosphate + H2O => N-Acetyl-D-glucosamine 6-phosphate + D-Lactate  (cytosol)
   Genes: k141_113_31

7. N-acetylglucosamine-6-phosphate deacetylase (AGDC), EC 3.5.1.25
   N-Acetyl-D-glucosamine 6-phosphate + H2O => Acetate + D-Glucosamine 6-phosphate  (cytosol)
   Genes: k141_102_16 or k141_33_24

8. Glucosamine-6-phosphate deaminase (G6PDA), EC 3.5.99.6
   D-Glucosamine 6-phosphate + H2O => D-Fructose 6-phosphate + Ammonium  (cytosol)
   Genes: k141_31_2

9. D-fructose 6-phosphate phosphatase (F6PP)
   D-Fructose 6-phosphate + H2O => D-Fructose + Phosphate  (cytosol)
   Genes: k141_36_20

10. Hexokinase (D-fructose:ATP) (HEX7), EC 2.7.1.1, 2.7.1.4
   ATP + D-Fructose => ADP + D-Fructose 6-phosphate + H+  (cytosol)
   Genes: k141_31_6 or k141_77_49

11. Mannose-6-phosphate isomerase (MAN6PI), EC 5.3.1.8
   D-Mannose 6-phosphate <=> D-Fructose 6-phosphate  (cytosol)
   Genes: k141_29_16 or k141_31_83 or k141_5_35 or k141_83_112

12. Xylose isomerase (XYLI2), EC 5.3.1.5
   D-Glucose <=> D-Fructose  (cytosol)
   Genes: k141_83_118

13. N-Acetylneuraminate lyase (ACNML), EC 4.1.3.3
   N-Acetylneuraminate => N-Acetyl-D-mannosamine + Pyruvate  (cytosol)
   Genes: k141_31_5

14. Methylisocitrate lyase (MCITL2), EC 4.1.3.30
   Methylisocitrate <=> Pyruvate + Succinate  (cytosol)

15. 3-oxoacid CoA-transferase (Succinyl-CoA: 3-methylbutanoate) (OCOAT2r)
   3-Methylbutanoic acid + Succinyl-CoA <=> Isovaleryl-CoA + Succinate  (cytosol)
   Genes: k141_63_276

16. 3-Methylbutanoyl-CoA:(acceptor) 2,3-oxidoreductase (MBCOAi), EC 1.3.8.4, 1.3.8.7, 1.3.99.10
   FAD + Isovaleryl-CoA <=> 3-Methylbut-2-enoyl-CoA + FADH2  (cytosol)

17. Propanoyl-CoA: succinate CoA-transferase (PPCSCT), EC 2.8.3.1
   Propanoyl-CoA + Succinate => Propionate (n-C3:0) + Succinyl-CoA  (cytosol)
   Genes: k141_63_276

18. Acetate-CoA ligase (ADP-forming) (ACCOAL), EC 6.2.1.13
   ATP + CoA + Propionate (n-C3:0) => ADP + Phosphate + Propanoyl-CoA  (cytosol)
   Genes: k141_69_7

19. 2-methylcitrate synthase (MCITS), EC 2.3.3.5
   H2O + Oxaloacetate + Propanoyl-CoA => 2-Methylcitrate + CoA + H+  (cytosol)
   Genes: k141_29_278

20. 2-methylcitrate dehydratase (MCITD), EC 4.2.1.79
   2-Methylcitrate => Cis-2-Methylaconitate + H2O  (cytosol)

21. 2-methylisocitrate dehydratase (MICITDr), EC 4.2.1.99
   Cis-2-Methylaconitate + H2O <=> Methylisocitrate  (cytosol)
   Genes: k141_29_276

22. Phosphate acetyltransferase (PTA2), EC 2.3.1.222, 2.3.1.8
   Phosphate + Propanoyl-CoA => CoA + Propanoyl phosphate  (cytosol)
   Genes: k141_103_61 or k141_11_18

23. Propionate kinase (PPAKr), EC 2.7.2.15
   ADP + Propanoyl phosphate <=> ATP + Propionate (n-C3:0)  (cytosol)
   Genes: k141_103_62

24. Methylmalonyl-CoA mutase (MMM)
   Succinyl-CoA => (S)-Methylmalonyl-CoA  (cytosol)
   Genes: k141_106_35

25. Methylmalonyl-CoA decarboxylase (MMCD), EC 4.1.1.41, 4.1.1.9
   H+ + (S)-Methylmalonyl-CoA => CO2 + Propanoyl-CoA  (cytosol)
   Genes: k141_117_13

26. Methylmalonyl-CoA epimerase (MME), EC 5.1.99.1
   (R)-Methylmalonyl-CoA <=> (S)-Methylmalonyl-CoA  (cytosol)
   Genes: k141_117_12

27. Methylmalonyl-CoA mutase (MMM2), EC 5.4.99.2
   Succinyl-CoA => (R)-Methylmalonyl-CoA  (cytosol)
   Genes: k141_106_35 or (k141_106_35 and k141_106_36)

28. Alcohol dehydrogenase (glycerol) (ALCD19), EC 1.1.1.21, 1.1.1.72
   D-Glyceraldehyde + H+ + NADH <=> Glycerol + NAD+  (cytosol)
   Genes: k141_100_19 or k141_39_69 or k141_50_12

29. Glycerol kinase (GLYK), EC 2.7.1.30
   ATP + Glycerol => ADP + Glycerol 3-phosphate + H+  (cytosol)
   Genes: k141_51_75

30. Glycerol-3-phosphate dehydrogenase (NADP) (G3PD2), EC 1.1.1.94
   Glycerol 3-phosphate + NADP+ <=> Dihydroxyacetone phosphate + H+ + NADPH  (cytosol)
   Genes: k141_31_14

31. Alkaline phosphatase (ALKP), EC 3.1.3.1, 3.1.3.2
   Dihydroxyacetone phosphate + H2O => Dihydroxyacetone + Phosphate  (cytosol)
   Genes: k141_139_29

32. Dihydroxyacetone phosphotransferase (DHAPT), EC 2.7.1.121
   Dihydroxyacetone + Phosphoenolpyruvate => Dihydroxyacetone phosphate + Pyruvate  (cytosol)
   Genes: k141_26_3

33. L-fuculose 1-phosphate aldolase (FCLPA), EC 4.1.2.17
   L-Fuculose 1-phosphate <=> Dihydroxyacetone phosphate + L-Lactaldehyde  (cytosol)
   Genes: k141_74_122

34. Rhamnulose-1-phosphate aldolase (RMPA), EC 4.1.2.19
   L-Rhamnulose 1-phosphate <=> Dihydroxyacetone phosphate + L-Lactaldehyde  (cytosol)
   Genes: k141_69_28

35. Tagatose-bisphosphate aldolase (TGBPA), EC 4.1.2.40
   D-Tagatose 1,6-biphosphate <=> Dihydroxyacetone phosphate + Glyceraldehyde 3-phosphate  (cytosol)
   Genes: k141_77_55

36. Lactaldehyde dehydrogenase (LCADi), EC 1.2.1.22
   H2O + L-Lactaldehyde + NAD+ => 2 H+ + L-Lactate + NADH  (cytosol)
   Genes: k141_140_31 or k141_29_115

37. Lacaldehyde reductase (S-propane-1,2-diol forming) (LCARS), EC 1.1.1.77
   H+ + L-Lactaldehyde + NADH <=> (S)-Propane-1,2-diol + NAD+  (cytosol)
   Genes: k141_100_19 or k141_39_69

38. Alcohol dehydrogenase (butanol) (ALCD4), EC 1.1.1.-
   Butanol + NAD+ <=> Butanal + H+ + NADH  (cytosol)
   Genes: k141_39_69

39. Aldehyde dehydrogenase (butanal, NAD) (ALDD4)
   Butanal + H2O + NAD+ => Butyrate (n-C4:0) + 2 H+ + NADH  (cytosol)
   Genes: k141_29_115

40. Aldehyde dehydrogenase (phenylacetaldehyde, NAD) (ALDD19xr), EC 1.2.1.39, 1.2.1.5
   H2O + NAD+ + Phenylacetaldehyde <=> 2 H+ + NADH + Phenylacetic acid  (cytosol)
   Genes: k141_140_31 or k141_29_115

41. Phenylacetate-CoA ligase (PACCOAL), EC 6.2.1.30
   ATP + CoA + Phenylacetic acid => AMP + Phenylacetyl-CoA + Diphosphate  (cytosol)
   Genes: k141_77_52

42. Phenylacetyl-CoA thioesterase (PACOAT)
   H2O + Phenylacetyl-CoA => CoA + H+ + Phenylacetic acid  (cytosol)

43. Aldehyde dehydrogenase (propanal, NADP) (ALDD3y)
   H2O + NADP+ + Propanal => 2 H+ + NADPH + Propionate (n-C3:0)  (cytosol)
   Genes: k141_64_86

44. Allantoate amidohydrolase (ALLTAMH), EC 3.5.3.9
   Allantoate + 2 H2O + 2 H+ => CO2 + 2 Ammonium + (-)-Ureidoglycolate  (cytosol)

45. Altronate hydrolase (ALTRH), EC 4.2.1.7
   D-Altronate => 2-Dehydro-3-deoxy-D-gluconate + H2O  (cytosol)
   Genes: k141_49_100

46. 2-dehydro-3-deoxygluconokinase (DDGLK), EC 2.7.1.178, 2.7.1.45
   2-Dehydro-3-deoxy-D-gluconate + ATP => 2-Dehydro-3-deoxy-D-gluconate 6-phosphate + ADP + H+  (cytosol)
   Genes: k141_49_102 or k141_63_101

47. L-fucose isomerase (ARABDI), EC 5.3.1.3
   D Arabinose <=> D-Ribulose  (cytosol)
   Genes: k141_19_30

48. L-arabinose isomerase (ARAI), EC 5.3.1.4, 5.3.1.5
   L-Arabinose <=> L-Ribulose  (cytosol)
   Genes: k141_74_121

49. L-ribulokinase (L-ribulose) (RBK_L1), EC 2.7.1.16
   ATP + L-Ribulose => ADP + H+ + L-Ribulose 5-phosphate  (cytosol)
   Genes: k141_74_120 or k141_83_119

50. L-ribulose-phosphate 4-epimerase (RBP4E), EC 5.1.3.4
   L-Ribulose 5-phosphate <=> D-Xylulose 5-phosphate  (cytosol)
   Genes: k141_33_17 or k141_74_122

51. 3,5-cyclic-nucleotide phosphodiesterase (CDGUNPD)
   Cyclic diguanosine monophosphate + H2O => 5-Phosphoguanylyl(3->5)guanosine + H+  (cytosol)
   Genes: k141_36_41 or k141_83_121 or k141_83_150

52. 2,5-diketo-D-gluconate reductase (DKGLCNR1)
   2,5-diketo-D-gluconate + H+ + NADPH => 2-Dehydro-L-gulonate + NADP+  (cytosol)
   Genes: k141_69_11

53. 2-Dehydro-L-gulonate reductase to gluconate (NADH) (2DGULRGx)
   2-Dehydro-L-gulonate + H+ + NADH => D-Gluconate + NAD+  (cytosol)
   Genes: k141_83_65

54. 2-Dehydro-L-gulonate reductase to gluconate (NADPH) (2DGULRGy)
   2-Dehydro-L-gulonate + H+ + NADPH => D-Gluconate + NADP+  (cytosol)
   Genes: k141_83_65

55. 2,5-diketo-D-gluconate reductase (NADH) (DKGLCNR2x)
   2,5-diketo-D-gluconate + H+ + NADH => 5-Dehydro-D-gluconate + NAD+  (cytosol)
   Genes: k141_83_65

56. 2,5-diketo-D-gluconate reductase (NADPH) (DKGLCNR2y), EC 1.1.1.215
   2,5-diketo-D-gluconate + H+ + NADPH => 5-Dehydro-D-gluconate + NADP+  (cytosol)
   Genes: k141_83_65

57. Deoxyribokinase (DRBK), EC 2.7.1.15
   ATP + Deoxyribose => 2-Deoxy-D-ribose 5-phosphate + ADP + H+  (cytosol)
   Genes: k141_77_49

58. Deoxyribose-phosphate aldolase (DRPA), EC 4.1.2.4
   2-Deoxy-D-ribose 5-phosphate => Acetaldehyde + Glyceraldehyde 3-phosphate  (cytosol)
   Genes: k141_39_31

59. Aldehyde dehydrogenase (acetaldehyde, NAD) (ALDD2x), EC 1.2.1.3, 1.2.1.5
   Acetaldehyde + H2O + NAD+ => Acetate + 2 H+ + NADH  (cytosol)
   Genes: k141_140_31 or k141_29_115

60. Aldehyde dehydrogenase (acetaldehyde, NADP) (ALDD2y), EC 1.2.1.-, 1.2.1.4, 1.2.1.5
   Acetaldehyde + H2O + NADP+ => Acetate + 2 H+ + NADPH  (cytosol)
   Genes: k141_117_18 or k141_140_31 or k141_64_86

61. D(-)-tartrate dehydratase (DTARTD), EC 4.2.1.81
   D-tartrate => H2O + Oxaloacetate  (cytosol)
   Genes: k141_29_178

62. D-fructose 1-phosphate phosphatase (F1PP)
   D-Fructose 1-phosphate + H2O => D-Fructose + Phosphate  (cytosol)
   Genes: k141_36_20

63. L-fucose isomerase (FCI), EC 5.3.1.3
   L-Fucose <=> L-fuculose  (cytosol)
   Genes: k141_19_30

64. L-fuculokinase (FCLK), EC 2.7.1.51
   ATP + L-fuculose => ADP + L-Fuculose 1-phosphate + H+  (cytosol)

65. Beta-fructofuranosidase (FFSD), EC 3.2.1.26
   H2O + Sucrose 6-phosphate => D-Fructose + D-Glucose 6-phosphate  (cytosol)

66. Phosphoglucomutase (PGMT), EC 5.4.2.2, 5.4.2.5, 5.4.2.8
   D-Glucose 1-phosphate <=> D-Glucose 6-phosphate  (cytosol)
   Genes: k141_19_28 or k141_29_288 or k141_31_12 or k141_33_13 or k141_94_38

67. Alpha,alpha-trehalose-phosphate synthase (UDP-forming) (TRE6PS), EC 2.4.1.15
   D-Glucose 6-phosphate + UDPglucose => H+ + Alpha,alpha'-Trehalose 6-phosphate + UDP  (cytosol)
   Genes: k141_36_31

68. Trehalose-6-phosphate hydrolase (TRE6PH), EC 3.2.1.122, 3.2.1.93
   H2O + Alpha,alpha'-Trehalose 6-phosphate => D-Glucose 6-phosphate + D-Glucose  (cytosol)
   Genes: k141_19_15 or k141_19_23 or k141_49_81

69. Trehalose-phosphatase (TRE6PP), EC 3.1.3.12
   H2O + Alpha,alpha'-Trehalose 6-phosphate => Phosphate + Trehalose  (cytosol)
   Genes: k141_103_62 or k141_36_31

70. Maltose trehalose isomerase (MTI), EC 5.4.99.16
   Trehalose <=> Maltose  (cytosol)
   Genes: k141_19_23

71. Amylomaltase (maltotriose) (AMALT1), EC 2.4.1.25
   Maltose + Maltotriose => D-Glucose + Maltotetraose  (cytosol)
   Genes: k141_19_8

72. Amylomaltase (maltotetraose) (AMALT2), EC 2.4.1.25
   Maltose + Maltotetraose => D-Glucose + Maltopentaose  (cytosol)
   Genes: k141_19_8

73. Amylomaltase (maltopentaose) (AMALT3), EC 2.4.1.25
   Maltose + Maltopentaose => D-Glucose + Maltohexaose  (cytosol)
   Genes: k141_19_8

74. Amylomaltase (maltohexaose) (AMALT4), EC 2.4.1.25
   Maltose + Maltohexaose => D-Glucose + Maltoheptaose  (cytosol)
   Genes: k141_19_8

75. Maltodextrin glucosidase (maltoheptaose) (MLTG5), EC 3.2.1.20
   H2O + Maltoheptaose => D-Glucose + Maltohexaose  (cytosol)
   Genes: k141_19_15 or k141_19_23

76. Maltodextrin glucosidase (maltohexaose) (MLTG4), EC 3.2.1.20
   H2O + Maltohexaose => D-Glucose + Maltopentaose  (cytosol)
   Genes: k141_19_15 or k141_19_23

77. Maltodextrin glucosidase (maltopentaose) (MLTG3), EC 3.2.1.20, 3.2.1.74
   H2O + Maltopentaose => D-Glucose + Maltotetraose  (cytosol)
   Genes: k141_19_15 or k141_19_23

78. Maltodextrin glucosidase (maltotetraose) (MLTG2)
   H2O + Maltotetraose => D-Glucose + Maltotriose  (cytosol)
   Genes: k141_19_15 or k141_19_23

79. Maltodextrin glucosidase (maltotriose) (MLTG1), EC 3.2.1.20
   H2O + Maltotriose => D-Glucose + Maltose  (cytosol)
   Genes: k141_19_15 or k141_19_23 or k141_64_97

80. Maltodextrin phosphorylase (maltopentaose) (MLTP1), EC 2.4.1.1
   Maltopentaose + Phosphate <=> D-Glucose 1-phosphate + Maltotetraose  (cytosol)
   Genes: k141_110_10

81. Maltodextrin phosphorylase (maltohexaose) (MLTP2), EC 2.4.1.1
   Maltohexaose + Phosphate <=> D-Glucose 1-phosphate + Maltopentaose  (cytosol)
   Genes: k141_110_10

82. Maltodextrin phosphorylase (maltoheptaose) (MLTP3), EC 2.4.1.1
   Maltoheptaose + Phosphate <=> D-Glucose 1-phosphate + Maltohexaose  (cytosol)
   Genes: k141_110_10

83. UDPglucose--hexose-1-phosphate uridylyltransferase (UGLT), EC 2.7.7.12
   Alpha-D-Galactose 1-phosphate + UDPglucose <=> D-Glucose 1-phosphate + UDPgalactose  (cytosol)

84. UDPglucose 4-epimerase (UDPG4E), EC 5.1.3.2
   UDPglucose <=> UDPgalactose  (cytosol)
   Genes: k141_139_17 or k141_5_49 or k141_83_39

85. Fructose-1-phosphate kinase (FRUK), EC 2.7.1.56
   ATP + D-Fructose 1-phosphate => ADP + D-Fructose 1,6-bisphosphate + H+  (cytosol)
   Genes: k141_77_49

86. Galactarate dehydratase (GALCTD), EC 4.2.1.42
   D-Galactarate => 5-Dehydro-4-deoxy-D-glucarate + H2O  (cytosol)
   Genes: k141_49_100

87. 5-dehydro-4-deoxyglucarate aldolase (GLCRAL), EC 4.1.2.20
   5-Dehydro-4-deoxy-D-glucarate => 2-Hydroxy-3-oxopropanoate + Pyruvate  (cytosol)

88. Hydroxypyruvate isomerase (HPYRI), EC 5.3.1.22
   Hydroxypyruvate <=> 2-Hydroxy-3-oxopropanoate  (cytosol)

89. A-galactosidase (melibiose) (GALS3), EC 3.2.1.22
   H2O + Melibiose => D-Galactose + D-Glucose  (cytosol)
   Genes: k141_100_23 or k141_19_15

90. Galactokinase (GALKr), EC 2.7.1.6
   ATP + D-Galactose <=> ADP + Alpha-D-Galactose 1-phosphate + H+  (cytosol)
   Genes: k141_74_126

91. Gamma-glutamyl-gamma-aminobutyric acid hydrolase (GGGABAH), EC 3.5.1.94
   Gamma-glutamyl-gamma aminobutyric acid + H2O => 4-Aminobutanoate + L-Glutamate  (cytosol)
   Genes: k141_19_79 or k141_47_19

92. Gamma glutamyl putrescine synthase (GGPTRCS), EC 6.3.1.11
   ATP + L-Glutamate + Putrescine => ADP + Gamma-glutamyl-putrescine + H+ + Phosphate  (cytosol)

93. Gamma glutamyl putrescine oxidase (GGPTRCO)
   Gamma-glutamyl-putrescine + H2O + O2 => Gamma-glutamyl-gamma-butyraldehyde + Hydrogen peroxide + Ammonium  (cytosol)

94. Galactitol-1-phosphate dehydrogenase (GLTPD), EC 1.1.1.251
   Galactitol 1-phosphate + NAD+ <=> H+ + NADH + D-Tagatose 6-phosphate  (cytosol)
   Genes: k141_50_12

95. Phosphofructokinase (PFK_2), EC 2.7.1.11, 2.7.1.144, 2.7.1.56
   ATP + D-Tagatose 6-phosphate => ADP + H+ + D-Tagatose 1,6-biphosphate  (cytosol)
   Genes: k141_29_252 or k141_63_152

96. Glycolate oxidase (GLYCTO4)
   2-Demethylmenaquinone 8 + Glycolate => 2-Demethylmenaquinol 8 + Glyoxylate  (cytosol)

97. Glucuronate isomerase (D-galacturonate) (GUI2), EC 5.3.1.12
   D-Galacturonate <=> D-Tagaturonate  (cytosol)
   Genes: k141_136_1

98. Tagaturonate reductase (TAGURr), EC 1.1.1.58
   D-Altronate + NAD+ <=> H+ + NADH + D-Tagaturonate  (cytosol)
   Genes: k141_136_2

99. 3-hydroxyadipyl-CoA dehydrogenase (NAD+) (HADPCOADH3), EC 1.1.1.157, 1.1.1.35
   (3S)-3-Hydroxyadipyl-CoA + NAD+ <=> H+ + NADH + 3-Oxoadipyl-CoA  (cytosol)

100. Hydroxypyruvate reductase (NADH) (HPYRRx), EC 1.1.1.26, 1.1.1.29, 1.1.1.81
   H+ + Hydroxypyruvate + NADH => (R)-Glycerate + NAD+  (cytosol)
   Genes: k141_117_5 or k141_11_31 or k141_36_14 or k141_83_65

101. Hydroxypyruvate reductase (NADPH) (HPYRRy), EC 1.1.1.79, 1.1.1.81
   H+ + Hydroxypyruvate + NADPH => (R)-Glycerate + NADP+  (cytosol)
   Genes: k141_83_65

102. B-galactosidase (LACZ), EC 3.2.1.108, 3.2.1.23
   H2O + Lactose => D-Galactose + D-Glucose  (cytosol)
   Genes: k141_106_44 or k141_19_38 or k141_64_17 or k141_64_65

103. B-galactosidase (LACZpp), EC 3.2.1.108, 3.2.1.23
   H2O + Lactose => D-Galactose + D-Glucose  (periplasm)
   Genes: k141_64_17

104. Lyxose isomerase (LYXI), EC 5.3.1.-
   L-Lyxose => L-Xylulose  (cytosol)
   Genes: k141_69_29

105. L-xylulokinase (XYLK2), EC 2.7.1.53
   ATP + L-Xylulose => ADP + H+ + L-Xylulose 5-phosphate  (cytosol)

106. L-xylulose 5-phosphate 3-epimerase (X5PL3E), EC 5.-.-.-, 5.1.3.22
   L-Xylulose 5-phosphate => L-Ribulose 5-phosphate  (cytosol)

107. Malate decarboxylating oxidoreductase (decarboxylating) (MALDDH), EC 1.1.1.83
   D-Malate + NAD+ => CO2 + NADH + Pyruvate  (cytosol)
   Genes: k141_122_2

108. Mannonate oxidoreductase (MANAO), EC 1.1.1.57
   D-Mannonate + NAD+ <=> D-Fructuronate + H+ + NADH  (cytosol)

109. Glucuronate isomerase (D-glucuronate) (GUI1), EC 5.3.1.12
   D-Glucuronate <=> D-Fructuronate  (cytosol)
   Genes: k141_136_1

110. 1-O-Methyl-Beta-D-glucuronidase (METGLCUR)
   H2O + 1-O-methyl-Beta-D-glucuronate => D-Glucuronate + Methanol  (cytosol)
   Genes: k141_86_48

111. Alcohol dehydrogenase (methanol) (ALCD1), EC 1.1.1.244
   Methanol + NAD+ <=> Formaldehyde + H+ + NADH  (cytosol)
   Genes: k141_100_19

112. D-mannonate hydrolyase (MNNH), EC 4.2.1.8
   D-Mannonate => 2-Dehydro-3-deoxy-D-gluconate + H2O  (cytosol)
   Genes: k141_39_80 or k141_49_82

113. 2-Oxobutanoate formate lyase (OBTFL), EC 2.3.1.54
   2-Oxobutanoate + CoA => Formate + Propanoyl-CoA  (cytosol)
   Genes: k141_109_194 or k141_75_9 or (k141_109_193 and k141_109_194) or (k141_75_10 and k141_75_9)

114. Phosphomannomutase (PMANM), EC 5.4.2.8
   D-Mannose 1-phosphate <=> D-Mannose 6-phosphate  (cytosol)
   Genes: k141_31_83 or k141_33_13 or k141_94_38

115. Mannose 6-phosphate phosphatase (MN6PP)
   H2O + D-Mannose 6-phosphate => D-Mannose + Phosphate  (cytosol)
   Genes: k141_36_20

116. Hexokinase (D-mannose:ATP) (HEX4), EC 2.7.1.1, 2.7.1.7
   ATP + D-Mannose => ADP + H+ + D-Mannose 6-phosphate  (cytosol)

117. Phosphopentomutase (PPM), EC 5.4.2.2, 5.4.2.7
   Alpha-D-Ribose 1-phosphate <=> Alpha-D-Ribose 5-phosphate  (cytosol)
   Genes: k141_33_13 or k141_94_38

118. Ribose 5-phosphate phosphatase (R5PP)
   H2O + Alpha-D-Ribose 5-phosphate => Phosphate + D-Ribose  (cytosol)
   Genes: k141_36_20

119. Ribokinase (RBK), EC 2.7.1.15
   ATP + D-Ribose => ADP + H+ + Alpha-D-Ribose 5-phosphate  (cytosol)
   Genes: k141_113_10 or k141_77_49

120. L-rhamnose isomerase (RMI), EC 5.3.1.14
   L-Rhamnose <=> L-Rhamnulose  (cytosol)
   Genes: k141_69_29

121. Rhamnulokinase (RMK), EC 2.7.1.5
   ATP + L-Rhamnulose => ADP + H+ + L-Rhamnulose 1-phosphate  (cytosol)
   Genes: k141_69_28

122. Sucrose hydrolyzing enzyme (SUCR), EC 2.4.1.10, 2.4.1.4, 2.4.1.9, 3.2.1.10, 3.2.1.20, 3.2.1.26, 3.2.1.48
   H2O + Sucrose => D-Fructose + D-Glucose  (cytosol)
   Genes: k141_19_23

123. Acyl-CoA dehydrogenase (pentanoyl-CoA) (VCOAD)
   FAD + Pentanoyl-CoA <=> FADH2 + Pent-2-enoyl-CoA  (cytosol)
   Genes: k141_106_17

124. Xylose isomerase (XYLI1), EC 5.3.1.5
   D-Xylose <=> D-Xylulose  (cytosol)
   Genes: k141_83_118

125. Xylulokinase (XYLK), EC 2.7.1.17
   ATP + D-Xylulose => ADP + H+ + D-Xylulose 5-phosphate  (cytosol)
   Genes: k141_74_120 or k141_83_119

Genes: k141_64_86, k141_83_65, k141_63_221, k141_69_7, k141_113_31, k141_31_5, k141_102_16, k141_33_24, k141_100_19, k141_39_69, k141_50_12, k141_140_31, k141_29_115, k141_117_18, k141_139_29, k141_49_100, k141_19_8, k141_19_30, k141_74_121, k141_36_41, k141_83_121, k141_83_150, k141_49_102, k141_63_101, k141_26_3, k141_69_11, k141_77_49, k141_39_31, k141_29_178, k141_36_20, k141_74_122, k141_31_14, k141_31_2, k141_74_126, k141_100_23, k141_19_15, k141_19_79, k141_47_19, k141_51_75, k141_136_1, k141_31_6, k141_117_5, k141_11_31, k141_36_14, k141_106_44, k141_19_38, k141_64_17, k141_64_65, k141_69_29, k141_122_2, k141_29_16, k141_31_83, k141_5_35, k141_83_112, k141_29_278, k141_86_48, k141_29_276, k141_19_23, k141_64_97, k141_110_10, k141_117_13, k141_117_12, k141_106_35, k141_106_36, k141_39_80, k141_49_82, k141_109_194, k141_75_9, k141_109_193, k141_75_10, k141_63_276, k141_77_52, k141_29_252, k141_63_152, k141_19_28, k141_29_288, k141_31_12, k141_33_13, k141_94_38, k141_103_62, k141_103_61, k141_11_18, k141_113_10, k141_74_120, k141_83_119, k141_33_17, k141_69_28, k141_136_2, k141_77_55, k141_49_81, k141_36_31, k141_139_17, k141_5_49, k141_83_39, k141_106_17, k141_83_118